filtered-Reactions.tbl (DriesClose/Validation-PaRMMoSaHN): glycolate and glyoxylate degradation I
Organism: an organism or community that the file does not name
4 reactions and 5 genes.

reaction | equation | compartment | EC | gene rule | PMID
glyoxylate carboxy-lyase (dimerizing; tartronate-semialdehyde-forming) | H+ + 2 Glyoxalate => CO2 + Tartronate semialdehyde | cytosol | 4.1.1.47 | EABAIN_06315 or EABAIN_06475 or EABAIN_11345 | -
(R)-Glycerate:NAD+ oxidoreductase | H+ + Tartronate semialdehyde + NADH => NAD + Glycerate | cytosol | 1.1.1.60 | EABAIN_12165 | -
ATP:(R)-glycerate 2-phosphotransferase | ATP + Glycerate => H+ + ADP + 2-Phospho-D-glycerate | cytosol | 2.7.1.31 | EABAIN_04605 | -
(R)-Glycerate:NADP+ oxidoreductase | H+ + Tartronate semialdehyde + NADPH => NADP + Glycerate | cytosol | 1.1.1.60 | EABAIN_12165 | -

Genes: EABAIN_06315, EABAIN_06475, EABAIN_11345, EABAIN_12165, EABAIN_04605